Threonine and Lysine Metabolism in Bifidobacterium longum subsp. infantis
Subsystem of Bifidobacterium longum infantis ATCC 15697 (cgj-tang/MAMBO_MCMC_run), a genome-scale metabolic model of Bifidobacterium longum subsp. infantis. It holds 12 reactions and 12 genes.
The model file names no subsystems; reactions are grouped by the subsystem or pathway that their identifiers have in BiGG, VMH, KEGG or MetaCyc, so a group may be only a fragment of its pathway.

reaction | equation | compartment | EC | gene rule | PMID
AOBUTDs: L-2-amino-3-oxobutanoate decarboxylation (spontaneous) | L-2-amino-3-oxobutanoic acid + H+ -> ammonioacetone + CO2 | cytosol | 1.1.1.381 | - | -
HSDy: homoserine dehydrogenase (NADPH) | L-homoserine + NADP+ <-> L-Aspartate 4-semialdehyde + H+ + NADPH | cytosol | 1.1.1.3 | 391904.5.peg.2327 | -
ASAD: aspartate-semialdehyde dehydrogenase | L-Aspartate 4-semialdehyde + NADP+ + phosphate <-> 4-Phospho-L-aspartate + H+ + NADPH | cytosol | 1.2.1.11 | 391904.5.peg.167 | -
DHDPS: dihydrodipicolinate synthase | L-Aspartate 4-semialdehyde + pyruvate -> 2,3-Dihydrodipicolinate + 2 H2O + H+ | cytosol | 4.3.3.7 | 391904.5.peg.2051 or 391904.5.peg.639 | -
DHDPRy: dihydrodipicolinate reductase (NADPH) | 2,3-Dihydrodipicolinate + H+ + NADPH -> NADP+ + 2,3,4,5-Tetrahydrodipicolinate | cytosol | 1.3.1.26 | 391904.5.peg.2052 | -
THDPS: tetrahydrodipicolinate succinylase | H2O + Succinyl-CoA + 2,3,4,5-Tetrahydrodipicolinate -> CoA + N-Succinyl-2-L-amino-6-oxoheptanedioate | cytosol | 2.3.1.117 | 391904.5.peg.581 | -
SDPTA: succinyldiaminopimelate transaminase | 2-Oxoglutarate + N-Succinyl-LL-2,6-diaminoheptanedioate <-> L-glutamate(1-) + N-Succinyl-2-L-amino-6-oxoheptanedioate | cytosol | 2.6.1.17 | - | -
HSK: homoserine kinase | ATP + L-homoserine -> ADP + H+ + O-phosphonato-L-homoserine(2-) | cytosol | 2.7.1.39 | 391904.5.peg.2326 or 391904.5.peg.2498 | -
THRS: threonine synthase | H2O + O-phosphonato-L-homoserine(2-) -> phosphate + L-threonine | cytosol | 4.2.3.1 | 391904.5.peg.1854 | -
SDPDS: succinyl-diaminopimelate desuccinylase | H2O + N-Succinyl-LL-2,6-diaminoheptanedioate -> LL-2,6-Diaminoheptanedioate + Succinate | cytosol | 3.5.1.18 | 391904.5.peg.2313 | -
DAPE: diaminopimelate epimerase | LL-2,6-Diaminoheptanedioate <-> meso-2,6-Diaminoheptanedioate | cytosol | 5.1.1.7 | 391904.5.peg.767 | -
DAPDC: diaminopimelate decarboxylase | meso-2,6-Diaminoheptanedioate + H+ -> CO2 + L-lysinium(1+) | cytosol | 4.1.1.20 | 391904.5.peg.2328 | -